# Glyoxylate and dicarboxylate metabolism - Vibrio sp. MA40-2
KEGG pathway via00630
Organism: Vibrio sp. MA40-2
Genes are placed on KEGG's reference pathway by orthology. The organism may not use every step.
Only part of this genome's gene assignments is listed here.
Class: Metabolism > Carbohydrate metabolism

## Reactions
Glycine => Ammonia. Glycine + Tetrahydrofolate + NAD+ <=> 5,10-Methylenetetrahydrofolate + Ammonia + CO2 + NADH + H+ (R01221, EC 1.4.1.27). Catalysed by glycine cleavage system T protein (aminomethyltransferase): gcvT (ACLKML_01850).
Citrate <=> cis-Aconitate. Citrate <=> cis-Aconitate + H2O (R01325, EC 4.2.1.3). Catalysed by aconitate hydratase 2 / 2-methylisocitrate dehydratase: acnB (ACLKML_14495).
cis-Aconitate <=> Isocitrate. Isocitrate <=> cis-Aconitate + H2O (R01900, EC 4.2.1.3). Catalysed by aconitate hydratase 2 / 2-methylisocitrate dehydratase: acnB.
Acetate => Acetyl-CoA. ATP + Acetate + CoA <=> AMP + Diphosphate + Acetyl-CoA (R00235, EC 6.2.1.1). Catalysed by acetyl-CoA synthetase: acs (ACLKML_12910).
N-Formylderivatives => Formate. 10-Formyltetrahydrofolate + H2O <=> Formate + Tetrahydrofolate (R00944, EC 3.5.1.10). Catalysed by formyltetrahydrofolate deformylase: purU (ACLKML_15905).
